A KEGG organism pathway
Organism: Snodgrassella communis (Prokaryotes > Bacteria > Betaproteobacteria > Snodgrassella)
Derived from the reference map by orthology, which does not show that the pathway is active here.
Only part of this genome's gene assignments is listed here.

Reaction sequence 1:
1. ADP => dADP. dADP + Thioredoxin disulfide + H2O <=> Thioredoxin + ADP (R02017, EC 1.17.4.1). Catalysed by ribonucleoside-diphosphate reductase alpha chain: nrdA (PYG29_05260); ribonucleoside-diphosphate reductase beta chain: nrdB (PYG29_05255).
2. dADP <=> dATP. ATP + dADP <=> ADP + dATP (R01137, EC 2.7.4.6). Catalysed by nucleoside-diphosphate kinase: ndk (PYG29_07085).
3. New starting compound: GDP => dGDP. dGDP + Thioredoxin disulfide + H2O <=> GDP + Thioredoxin (R02019, EC 1.17.4.1). Catalysed by ribonucleoside-diphosphate reductase alpha chain: nrdA; ribonucleoside-diphosphate reductase beta chain: nrdB.
4. dGDP <=> dGTP. ATP + dGDP <=> ADP + dGTP (R01857, EC 2.7.4.6). Catalysed by nucleoside-diphosphate kinase: ndk.
5. New starting compound: CDP => dCDP. dCDP + Thioredoxin disulfide + H2O <=> Thioredoxin + CDP (R02024, EC 1.17.4.1). Catalysed by ribonucleoside-diphosphate reductase alpha chain: nrdA; ribonucleoside-diphosphate reductase beta chain: nrdB.
6. dCDP <=> dCTP. ATP + dCDP <=> ADP + dCTP (R02326, EC 2.7.4.6). Catalysed by nucleoside-diphosphate kinase: ndk.
7. New starting compound: UDP <=> dUDP. dUDP + Thioredoxin disulfide + H2O <=> Thioredoxin + UDP (R02018, EC 1.17.4.1). Catalysed by ribonucleoside-diphosphate reductase alpha chain: nrdA; ribonucleoside-diphosphate reductase beta chain: nrdB.
8. dUDP <=> dUTP. ATP + dUDP <=> ADP + dUTP (R02331, EC 2.7.4.6). Catalysed by nucleoside-diphosphate kinase: ndk.

Reaction sequence 2:
1. UDP <=> dUDP. Reaction R02018 (nrdA, nrdB), as in step 7 of reaction sequence 1.
2. dUDP <=> dUTP. Reaction R02331 (ndk), as in step 8 of reaction sequence 1.
3. dUTP => dUMP. dUTP + H2O <=> dUMP + Diphosphate (R02100, EC 3.6.1.23). Catalysed by dUTP diphosphatase: dut (PYG29_09220).
4. dUMP => dTMP. dUMP + 5,10-Methylenetetrahydrofolate <=> Dihydrofolate + dTMP (R02101, EC 2.1.1.45). Catalysed by thymidylate synthase: PYG29_07020.
5. dTMP => dTDP. ATP + dTMP <=> ADP + dTDP (R02094, EC 2.7.4.9). Catalysed by dTMP kinase: tmk (PYG29_09690).
6. dTDP <=> dTTP. ATP + dTDP <=> ADP + dTTP (R02093, EC 2.7.4.6). Catalysed by nucleoside-diphosphate kinase: ndk.

Reaction sequence 3:
1. IMP => Xanthosine 5'-phosphate. IMP + NAD+ + H2O <=> Xanthosine 5'-phosphate + NADH + H+ (R01130, EC 1.1.1.205). Catalysed by IMP dehydrogenase: guaB (PYG29_08155).
2. Xanthosine 5'-phosphate => GMP. ATP + Xanthosine 5'-phosphate + Ammonia <=> AMP + Diphosphate + GMP (R01230, EC 6.3.5.2). Catalysed by GMP synthase (glutamine-hydrolysing): PYG29_06885, guaA (PYG29_06960). Alternatively: ATP + Xanthosine 5'-phosphate + L-Glutamine + H2O <=> AMP + Diphosphate + GMP + L-Glutamate (R01231, EC 6.3.5.2). Catalysed by GMP synthase (glutamine-hydrolysing): PYG29_06885, guaA.
3. GMP <=> GDP. ATP + GMP <=> ADP + GDP (R00332, EC 2.7.4.8). Catalysed by guanylate kinase: gmk (PYG29_04830).
4. GDP <=> GTP. ATP + GDP <=> ADP + GTP (R00330, EC 2.7.4.6). Catalysed by nucleoside-diphosphate kinase: ndk.

Reaction sequence 4:
1. UMP <=> UDP. ATP + UMP <=> ADP + UDP (R00158, EC 2.7.4.22). Catalysed by uridylate kinase: pyrH (PYG29_00985).
2. UDP <=> UTP. ATP + UDP <=> ADP + UTP (R00156, EC 2.7.4.6). Catalysed by nucleoside-diphosphate kinase: ndk.
3. UTP => CTP. ATP + UTP + Ammonia <=> ADP + Orthophosphate + CTP (R00571, EC 6.3.4.2). Catalysed by CTP synthase: PYG29_04835. Alternatively: ATP + UTP + L-Glutamine + H2O <=> ADP + Orthophosphate + CTP + L-Glutamate (R00573, EC 6.3.4.2). Catalysed by CTP synthase: PYG29_04835.
4. CTP <=> CDP. ATP + CDP <=> ADP + CTP (R00570, EC 2.7.4.6). Catalysed by nucleoside-diphosphate kinase: ndk.

Reaction sequence 5:
1. IMP => N6-(1,2-Dicarboxyethyl)-AMP. GTP + IMP + L-Aspartate <=> GDP + Orthophosphate + N6-(1,2-Dicarboxyethyl)-AMP (R01135, EC 6.3.4.4). Catalysed by adenylosuccinate synthase: PYG29_05195.
2. N6-(1,2-Dicarboxyethyl)-AMP => AMP. N6-(1,2-Dicarboxyethyl)-AMP <=> Fumarate + AMP (R01083, EC 4.3.2.2). Catalysed by adenylosuccinate lyase: purB (PYG29_01060).
3. AMP <=> ADP. ATP + AMP <=> 2 ADP (R00127, EC 2.7.4.3). Catalysed by adenylate kinase: adk (PYG29_06225).
4. ADP <=> ATP. ATP + NDP <=> ADP + Nucleoside triphosphate (R00331, EC 2.7.4.6). Catalysed by nucleoside-diphosphate kinase: ndk.

Reaction sequence 6 (genes listed for only part of it):
1. AMP => IMP. Reaction R00181.
2. IMP => Inosine. IMP + H2O <=> Inosine + Orthophosphate (R01126, EC 3.1.3.5). Catalysed by 5'-nucleotidase: PYG29_01365; 5'/3'-nucleotidase: surE (PYG29_08740).
3. From the substrate of step 1: AMP => Adenosine. AMP + H2O <=> Adenosine + Orthophosphate (R00183, EC 3.1.3.5). Catalysed by 5'-nucleotidase: PYG29_01365; 5'/3'-nucleotidase: surE.
4. Adenosine => Inosine. Adenosine + H2O <=> Inosine + Ammonia (R01560, EC 3.5.4.4). Catalysed by purine-nucleoside/S-methyl-5'-thioadenosine phosphorylase / adenosine deaminase: pgeF (PYG29_09815).
5. Inosine <=> Hypoxanthine. Inosine + Orthophosphate <=> Hypoxanthine + alpha-D-Ribose 1-phosphate (R01863, EC 2.4.2.1). Catalysed by purine-nucleoside/S-methyl-5'-thioadenosine phosphorylase / adenosine deaminase: pgeF.
6. Hypoxanthine => Xanthine. Reaction R01768 or R01769.
7. Xanthine => Urate. Reaction R02103 or R02107.

Reaction sequence 7 (genes listed for only part of it):
1. GMP => Guanosine. GMP + H2O <=> Guanosine + Orthophosphate (R01227, EC 3.1.3.5). Catalysed by 5'-nucleotidase: PYG29_01365; 5'/3'-nucleotidase: surE.
2. Guanosine <=> Guanine. Guanosine + Orthophosphate <=> Guanine + alpha-D-Ribose 1-phosphate (R02147, EC 2.4.2.1). Catalysed by purine-nucleoside/S-methyl-5'-thioadenosine phosphorylase / adenosine deaminase: pgeF.
3. Guanine => Xanthine. Reaction R01676.
4. Xanthine => Urate. Reaction R02103 or R02107.

Further reactions:
  Adenine <=> AMP. AMP + Diphosphate <=> Adenine + 5-Phospho-alpha-D-ribose 1-diphosphate (R00190, EC 2.4.2.7). Catalysed by adenine phosphoribosyltransferase: PYG29_08190.
  Hypoxanthine => IMP. IMP + Diphosphate <=> Hypoxanthine + 5-Phospho-alpha-D-ribose 1-diphosphate (R01132, EC 2.4.2.8). Catalysed by hypoxanthine phosphoribosyltransferase: PYG29_02560.
  dGTP => Deoxyguanosine. dGTP + H2O <=> Deoxyguanosine + Triphosphate (R01856, EC 3.1.5.1). Catalysed by dGTPase: PYG29_04555.
  dGMP => Deoxyguanosine. dGMP + H2O <=> Deoxyguanosine + Orthophosphate (R01968, EC 3.1.3.5). Catalysed by 5'-nucleotidase: PYG29_01365; 5'/3'-nucleotidase: surE.
  Guanine => GMP. GMP + Diphosphate <=> Guanine + 5-Phospho-alpha-D-ribose 1-diphosphate (R01229, EC 2.4.2.8). Catalysed by hypoxanthine phosphoribosyltransferase: PYG29_02560.
  dGMP <=> dGDP. ATP + dGMP <=> ADP + dGDP (R02090, EC 2.7.4.8). Catalysed by guanylate kinase: gmk.
  Uracil => UMP. UMP + Diphosphate <=> Uracil + 5-Phospho-alpha-D-ribose 1-diphosphate (R00966, EC 2.4.2.9). Catalysed by uracil phosphoribosyltransferase: upp (PYG29_05760).
  UMP => Uridine. UMP + H2O <=> Uridine + Orthophosphate (R00963, EC 3.1.3.5). Catalysed by 5'-nucleotidase: PYG29_01365; 5'/3'-nucleotidase: surE.
  CMP => Cytidine. CMP + H2O <=> Cytidine + Orthophosphate (R00511, EC 3.1.3.5). Catalysed by 5'-nucleotidase: PYG29_01365; 5'/3'-nucleotidase: surE.
  CMP <=> CDP. ATP + CMP <=> ADP + CDP (R00512, EC 2.7.4.25). Catalysed by CMP/dCMP kinase: cmk (PYG29_07105).
  dUMP => dUDP. ATP + dUMP <=> ADP + dUDP (R02098, EC 2.7.4.9). Catalysed by dTMP kinase: tmk.
  dUMP => Deoxyuridine. dUMP + H2O <=> Deoxyuridine + Orthophosphate (R02102, EC 3.1.3.5). Catalysed by 5'-nucleotidase: PYG29_01365; 5'/3'-nucleotidase: surE.
  dCMP => Deoxycytidine. dCMP + H2O <=> Deoxycytidine + Orthophosphate (R01664, EC 3.1.3.5). Catalysed by 5'-nucleotidase: PYG29_01365; 5'/3'-nucleotidase: surE.
  dCMP <=> dCDP. ATP + dCMP <=> ADP + dCDP (R01665, EC 2.7.4.25). Catalysed by CMP/dCMP kinase: cmk.
  dCTP => dUTP. dCTP + H2O <=> dUTP + Ammonia (R02325, EC 3.5.4.13). Catalysed by dCTP deaminase: dcd (PYG29_09520).
  dTMP => Thymidine. dTMP + H2O <=> Thymidine + Orthophosphate (R01569, EC 3.1.3.5). Catalysed by 5'-nucleotidase: PYG29_01365; 5'/3'-nucleotidase: surE.
  Adenosine <=> Adenine. Adenosine + Orthophosphate <=> Adenine + alpha-D-Ribose 1-phosphate (R01561, EC 2.4.2.1). Catalysed by purine-nucleoside/S-methyl-5'-thioadenosine phosphorylase / adenosine deaminase: pgeF.
  Xanthine => Xanthosine 5'-phosphate. Xanthosine 5'-phosphate + Diphosphate <=> Xanthine + 5-Phospho-alpha-D-ribose 1-diphosphate (R02142, EC 2.4.2.8). Catalysed by hypoxanthine phosphoribosyltransferase: PYG29_02560.
  Xanthosine 5'-phosphate => Xanthosine. Xanthosine 5'-phosphate + H2O <=> Xanthosine + Orthophosphate (R02719, EC 3.1.3.5). Catalysed by 5'-nucleotidase: PYG29_01365; 5'/3'-nucleotidase: surE.
  ATP => dATP. ATP + Formate <=> dATP + CO2 + H2O (R11634, EC 1.1.98.6). Catalysed by ribonucleoside-triphosphate reductase (formate): nrdD (PYG29_02570).
  GTP => dGTP. GTP + Formate <=> dGTP + CO2 + H2O (R11633, EC 1.1.98.6). Catalysed by ribonucleoside-triphosphate reductase (formate): nrdD.
  UTP => dUTP. UTP + Formate <=> dUTP + CO2 + H2O (R11635, EC 1.1.98.6). Catalysed by ribonucleoside-triphosphate reductase (formate): nrdD.
  CTP => dCTP. CTP + Formate <=> dCTP + CO2 + H2O (R11636, EC 1.1.98.6). Catalysed by ribonucleoside-triphosphate reductase (formate): nrdD.
  XTP => Xanthosine 5'-phosphate. XTP + H2O <=> Xanthosine 5'-phosphate + Diphosphate (R02720, EC 3.6.1.66). Catalysed by XTP/dITP diphosphohydrolase: rdgB (PYG29_05315).
  dIDP <=> dITP. ATP + dIDP <=> ADP + dITP (R03530, EC 2.7.4.6). Catalysed by nucleoside-diphosphate kinase: ndk.
  dITP => 2'-Deoxyinosine 5'-phosphate. dITP + H2O <=> 2'-Deoxyinosine 5'-phosphate + Diphosphate (R03531, EC 3.6.1.66). Catalysed by XTP/dITP diphosphohydrolase: rdgB.
  2'-Deoxyinosine 5'-phosphate => Deoxyinosine. 2'-Deoxyinosine 5'-phosphate + H2O <=> Deoxyinosine + Orthophosphate (R12958, EC 3.1.3.5). Catalysed by 5'-nucleotidase: PYG29_01365; 5'/3'-nucleotidase: surE.
  IDP <=> ITP. ATP + IDP <=> ADP + ITP (R00722, EC 2.7.4.6). Catalysed by nucleoside-diphosphate kinase: ndk.
  dAMP <=> dADP. ATP + dAMP <=> ADP + dADP (R01547, EC 2.7.4.3). Catalysed by adenylate kinase: adk.
  dAMP => Deoxyadenosine. dAMP + H2O <=> Deoxyadenosine + Orthophosphate (R02088, EC 3.1.3.5). Catalysed by 5'-nucleotidase: PYG29_01365; 5'/3'-nucleotidase: surE.

This pathway is Nucleotide metabolism - Snodgrassella communis.
KEGG pathway scom01232
Class: Pathway map

Modules complete in this genome:
  Adenine ribonucleotide biosynthesis, IMP => ADP,ATP (M00049)
  Guanine ribonucleotide biosynthesis, IMP => GDP,GTP (M00050)
  Pyrimidine ribonucleotide biosynthesis, UMP => UDP/UTP,CDP/CTP (M00052)
  Deoxyribonucleotide biosynthesis, ADP/GDP/CDP/UDP => dATP/dGTP/dCTP/dUTP (M00053)
  Pyrimidine deoxyribonucleotide biosynthesis, UDP => dTTP (M00938)
